Murein Biosynthesis in Desulfovibrio legallii KHC7
Subsystem of EMBL GEMs Desulfovibrio legallii KHC7, a genome-scale metabolic model of Desulfovibrio legallii KHC7. It holds 12 reactions and 6 genes.
The model file names no subsystems; reactions are grouped by the subsystem or pathway that their identifiers have in BiGG, VMH, KEGG or MetaCyc, so a group may be only a fragment of its pathway.

reaction | equation | compartment | EC | gene rule | PMID
N-Acetylneuraminate pyruvate-lyase | N-Acetyl-D-mannosamine + H2O + Phosphoenolpyruvate → N-Acetylneuraminate + Phosphate | cytosol | 2.5.1.56 | WP_092152757.1 | -
Murein D,D-carboxypeptidase (murein5p3p) (periplasm) | H2O + Two linked disacharide pentapeptide and tripeptide murein units (uncrosslinked, middle of chain) → D-Alanine + Two linked disacharide tetrapeptide and tripeptide murein units (uncrosslinked, middle of chain) | periplasm | 3.4.16.4 | WP_092152397.1 or WP_092153464.1 | -
Murein L,D-carboxypeptidase (murein4p3p) (periplasm) | H2O + Two linked disacharide tetrapeptide and tripeptide murein units (uncrosslinked, middle of chain) → D-Alanine + Two linked disacharide tripeptide murein units (uncrosslinked, middle of chain) | periplasm | 3.4.17.13 | - | -
Murein polymerizing transglycosylase | 2 Undecaprenyl-diphospho-N-acetylmuramoyl-(N-acetylglucosamine)-L-ala-D-glu-meso-2,6-diaminopimeloyl-D-ala-D-ala [cytosol] → 2 H+ [cytosol] + 2 Undecaprenyl diphosphate [cytosol] + Two linked disacharide pentapeptide murein units (uncrosslinked, middle of chain) [periplasm] | several | - | WP_092153351.1 or WP_092154926.1 | -
Murein crosslinking transpeptidase 1A:(A2pm->D-ala) (periplasm) | Two linked disacharide pentapeptide murein units (uncrosslinked, middle of chain) → D-Alanine + Two disacharide linked murein units, pentapeptide crosslinked tetrapeptide (A2pm->D-ala) (middle of chain) | periplasm | - | WP_092154104.1 | -
Murein D,D-carboxypeptidase (murein5px4p) (periplasm) | H2O + Two disacharide linked murein units, pentapeptide crosslinked tetrapeptide (A2pm->D-ala) (middle of chain) → D-Alanine + Two disacharide linked murein units, tetrapeptide corsslinked tetrapeptide (A2pm->D-ala) (middle of chain) | periplasm | 3.4.16.4 | WP_092152397.1 or WP_092153464.1 | -
Murein crosslinking transpeptidase 1B:(A2pm->A2pm) (periplasm) | Two linked disacharide pentapeptide murein units (uncrosslinked, middle of chain) → D-Alanyl-D-alanine + Two disacharide linked murein units, pentapeptide corsslinked tripeptide (A2pm->A2pm) (middle of chain) | periplasm | - | WP_092154104.1 | -
Murein D,D-carboxypeptidase (murein5p5p) (periplasm) | H2O + Two linked disacharide pentapeptide murein units (uncrosslinked, middle of chain) → D-Alanine + Two linked disacharide pentapeptide and tetrapeptide murein units (uncrosslinked, middle of chain) | periplasm | 3.4.16.4 | WP_092152397.1 or WP_092153464.1 | -
Murein D,D-carboxypeptidase (murein5p4p) (periplasm) | H2O + Two linked disacharide pentapeptide and tetrapeptide murein units (uncrosslinked, middle of chain) → D-Alanine + Two linked disacharide tetrapeptide murein units (uncrosslinked, middle of chain) | periplasm | 3.4.16.4 | WP_092152397.1 or WP_092153464.1 | -
Murein polymerizing transglycosylase 2 (three linked units) | Undecaprenyl-diphospho-N-acetylmuramoyl-(N-acetylglucosamine)-L-ala-D-glu-meso-2,6-diaminopimeloyl-D-ala-D-ala [cytosol] + Two linked disacharide pentapeptide murein units (uncrosslinked, middle of chain) [periplasm] → H+ [cytosol] + Undecaprenyl diphosphate [cytosol] + Three linked disacharide pentapeptide murein units (uncrosslinked, middle of chain) [periplasm] | several | - | - | -
Murein crosslinking transpeptidase 1A:(A2pm->D-ala) (periplasm) | Three linked disacharide pentapeptide murein units (uncrosslinked, middle of chain) → 2 D-Alanine + Three disacharide linked murein units (pentapeptide crosslinked tetrapeptide (A2pm->D-ala) tetrapeptide corsslinked tetrapeptide (A2pm->D-ala)) (middle of chain) | periplasm | - | WP_092154104.1 | -
Murein D,D-carboxypeptidase (murein5px4px4p) (periplasm) | H2O + Three disacharide linked murein units (pentapeptide crosslinked tetrapeptide (A2pm->D-ala) tetrapeptide corsslinked tetrapeptide (A2pm->D-ala)) (middle of chain) → D-Alanine + Three disacharide linked murein units (tetrapeptide crosslinked tetrapeptide (A2pm->D-ala) & tetrapeptide corsslinked tetrapeptide (A2pm->D-ala)) (middle of chain) | periplasm | 3.4.16.4 | WP_092152397.1 or WP_092153464.1 | -